Cardiolipin Biosynthesis CL(18:4(6Z,9Z,12Z,15Z)/18:1(9Z)/22:5(4Z,7Z,10Z,13Z,16Z)/18:0) (SMP0219787)

Organism: Homo sapiens
Category: Metabolite Pathway / Metabolic

Summary
Cardiolipin (CL) is an important component of the inner mitochondrial membrane where it constitutes about 20% of the total lipid composition. It is essential for the optimal function of numerous enzymes that are involved in mitochondrial energy metabolism (Wikipedia). Cardiolipin biosynthesis occurs mainly in the mitochondria, but there also exists an alternative synthesis route for CDP-diacylglycerol that takes place in the endoplasmic reticulum. This second route may supplement this pathway. All membrane-localized enzymes are coloured dark green in the image. First, dihydroxyacetone phosphate (or glycerone phosphate) from glycolysis is used by the cytosolic enzyme glycerol-3-phosphate dehydrogenase [NAD(+)] to synthesize sn-glycerol 3-phosphate. Second, the mitochondrial outer membrane enzyme glycerol-3-phosphate acyltransferase esterifies an acyl-group to the sn-1 position of sn-glycerol 3-phosphate to form 1-acyl-sn-glycerol 3-phosphate (lysophosphatidic acid or LPA). Third, the enzyme 1-acyl-sn-glycerol-3-phosphate acyltransferase converts LPA into phosphatidic acid (PA or 1,2-diacyl-sn-glycerol 3-phosphate) by esterifying an acyl-group to the sn-2 position of the glycerol backbone. PA is then transferred to the inner mitochondrial membrane to continue cardiolipin synthesis. Fourth, magnesium-dependent phosphatidate cytidylyltransferase catalyzes the conversion of PA into CDP-diacylglycerol. Fifth, CDP-diacylglycerol--glycerol-3-phosphate 3-phosphatidyltransferase synthesizes phosphatidylglycerophosphate (PGP). Sixth, phosphatidylglycerophosphatase and protein-tyrosine phosphatase dephosphorylates PGP to form phosphatidylglycerol (PG). Last, cardiolipin synthase catalyzes the synthesis of cardiolipin by transferring a phosphatidyl group from a second CDP-diacylglycerol to PG. It requires a divalent metal cation cofactor.

References
PMID 16678169, PMID 21173190, PMID 22409430, PMID 18238778, PMID 16460752, PMID 24549054, PMID 7772607, PMID 14702039, PMID 17974005